Starch and sucrose metabolism in Chlorobium chlorochromatii CaD3
Subsystem of KBase model GCF_000012585.1, a genome-scale metabolic model of Chlorobium chlorochromatii CaD3. It holds 4 reactions and 3 genes.
The model file names no subsystems; reactions are grouped by the subsystem or pathway that their identifiers have in BiGG, VMH, KEGG or MetaCyc, so a group may be only a fragment of its pathway.

- Maltose <=> TRHL in the cytosol. Maltose alpha-D-glucosylmutase (EC 5.4.99.16), encoded by CAG_RS10315. KEGG R06218.
- Phosphate + TRHL <=> D-Glucose + beta-D-Glucose 1-phosphate in the cytosol. alpha,alpha-Trehalose:orthophosphate beta-D-glucosyltransferase (EC 2.4.1.64), encoded by CAG_RS04875. KEGG R06053.
- Phosphate + Maltose <=> D-Glucose + beta-D-Glucose 1-phosphate in the cytosol. Maltose:phosphate 1-beta-D-glucosyltransferase (EC 2.4.1.8), encoded by CAG_RS04875. KEGG R06040.
- beta-D-Glucose 1-phosphate <=> beta-D-Glucose 6-phosphate in the cytosol. beta-D-Glucose 1-phosphate 1,6-phosphomutase (EC 5.4.2.6), encoded by CAG_RS00380. KEGG R02728.

Genes: CAG_RS10315, CAG_RS04875, CAG_RS00380